AGORA2 Vibrio parahaemolyticus AN 5034: Pyruvate metabolism
Organism: Vibrio parahaemolyticus AN 5034
24 reactions and 66 genes.

1. aldehyde dehydrogenase (aminoacetaldehyde, nad[c]), EC 1.2.1.3
   Aminoacetaldehyde + H2O + NAD+ ⇌ Glycine + 2 H+ + NADH  (cytosol)
   Genes: WP_005490184.1 or WP_005477189.1 or VIPARAN5034_RS06825 or WP_005464448.1 or WP_005454152.1 or VIPARAN5034_RS16990 or WP_005464662.1
   MetaNetX MNXR27865

2. (R)-Acetoin racemase
   (R)-Acetoin ⇌ (S)-Acetoin  (cytosol)
   Genes: VIPARAN5034_RS16390 or WP_005480446.1

3. 2-Oxogluterate synthase, EC 1.2.4.2, 1.8.1.4, 2.3.1.61
   CO2 + NADH + Succinyl-CoA → 2-Oxoglutarate + CoA + NAD+  (cytosol)
   Genes: VIPARAN5034_RS10250 or VIPARAN5034_RS10245
   MetaNetX MNXR595

4. alcohol dehydrogenase (glycerol), EC 1.1.1.1
   D-Glyceraldehyde + H+ + NADH ⇌ Glycerol + NAD+  (cytosol)
   Genes: WP_005482586.1 or WP_005454895.1 or WP_005483569.1 or VIPARAN5034_RS11875 or WP_005477400.1 or WP_005479913.1 or VIPARAN5034_RS13650 or VIPARAN5034_RS05915
   MetaNetX MNXR68334

5. Dihydroxyacetone phosphotransferase, EC 2.7.1.121
   glycerone + Phosphoenolpyruvate → Dihydroxyacetone phosphate + Pyruvate  (cytosol)
   Genes: VIPARAN5034_RS09325 or VIPARAN5034_RS09325 or VIPARAN5034_RS09325 or VIPARAN5034_RS09320 or VIPARAN5034_RS09325 or VIPARAN5034_RS09315
   MetaNetX MNXR1539

6. Methylglyoxal Synthase, EC 4.2.3.3
   Dihydroxyacetone phosphate → methylglyoxal + phosphate  (cytosol)
   Genes: VIPARAN5034_RS06410 or WP_005454351.1 or VIPARAN5034_RS06515 or VIPARAN5034_RS07895
   Rhea 17940; KEGG R01016; MetaNetX MNXR101551

7. Lactoylglutathione Lyase, EC 4.4.1.5
   Reduced glutathione + methylglyoxal → (R)-S-lactoylglutathionate(1-)  (cytosol)
   Genes: VIPARAN5034_RS06885 or VIPARAN5034_RS21980 or WP_005479871.1 or VIPARAN5034_RS13440 or WP_005480812.1 or WP_005482828.1 or WP_005460412.1 or WP_005481322.1 or WP_005479499.1 or VIPARAN5034_RS22000 or WP_005482882.1 or VIPARAN5034_RS16585
   Rhea 19072; KEGG R02530; MetaNetX MNXR100355

8. Hydroxyacylglutathione Hydrolase, EC 3.1.2.6
   H2O + (R)-S-lactoylglutathionate(1-) → Reduced glutathione + H+ + D-lactate  (cytosol)
   Genes: VIPARAN5034_RS03275 or WP_005456739.1
   Rhea 25248; KEGG R01736; MetaNetX MNXR100353

9. D-Lactate dehydrogenase irreversible, EC 1.1.2.4, 1.1.2.5
   2 Ferricytochrome c + D-lactate → 2 Ferrocytochrome C + 2 H+ + Pyruvate  (cytosol)
   Genes: WP_005480220.1 or VIPARAN5034_RS22205 or VIPARAN5034_RS15465
   MetaNetX MNXR68632

10. 2-aceto-2-hydroxybutanoate synthase, EC 2.2.1.6
   2-Oxobutanoate + H+ + Pyruvate → (S)-2-Aceto-2-hydroxybutanoate + CO2  (cytosol)
   Genes: WP_005378958.1 or WP_005480580.1
   MetaNetX MNXR76182

11. D-Lactate Dehydrogenase, EC 1.1.1.28
   D-lactate + NAD+ ⇌ H+ + NADH + Pyruvate  (cytosol)
   Genes: (WP_005480220.1 or VIPARAN5034_RS22205 or VIPARAN5034_RS15465) or (VIPARAN5034_RS15465 or VIPARAN5034_RS22205 or WP_005480220.1)
   Rhea 16372; KEGG R00704; MetaNetX MNXR101037

12. pyruvate formate lyase, EC 2.3.1.54
   CoA + Pyruvate → Acetyl-CoA + Formate  (cytosol)
   Genes: (VIPARAN5034_RS00160 or VIPARAN5034_RS20610 or VIPARAN5034_RS03720) or (VIPARAN5034_RS20615 or VIPARAN5034_RS03710)
   MetaNetX MNXR4175

13. acetaldehyde dehydrogenase (acetylating), EC 1.2.1.10
   Acetaldehyde + CoA + NAD+ ⇌ Acetyl-CoA + H+ + NADH  (cytosol)
   Genes: VIPARAN5034_RS13650
   MetaNetX MNXR353

14. Acetyl-CoA:carbon-dioxide ligase (ADP-forming), EC 6.4.1.2
   Acetyl-CoA + Carboxybiotin-carboxyl-carrier protein → Holocarboxylase (biotin covalent bound to Lys residue of apoC) + Malonyl-CoA  (cytosol)
   Genes: VIPARAN5034_RS03240 and (VIPARAN5034_RS06990 or VIPARAN5034_RS13325)
   MetaNetX MNXR48676

15. phosphotransacetylase, EC 2.3.1.8
   Acetyl-CoA + phosphate ⇌ Acetyl phosphate + CoA  (cytosol)
   Genes: WP_005461502.1 or VIPARAN5034_RS16715
   MetaNetX MNXR4502

16. acetate kinase, EC 2.7.2.1
   Acetate + ATP ⇌ Acetyl phosphate + ADP  (cytosol)
   Genes: VIPARAN5034_RS06125 or VIPARAN5034_RS16720 or WP_005483382.1 or WP_005461478.1
   MetaNetX MNXR390

17. acylphosphatase (2), EC 3.6.1.7
   Acetyl phosphate + H2O → Acetate + H+ + phosphate  (cytosol)
   Genes: VIPARAN5034_RS16265
   MetaNetX MNXR461

18. D-lactate dehydrogenase, EC 1.1.2.4
   D-lactate + Ubiquinone-8 → Pyruvate + Ubiquinol-8  (cytosol)
   Genes: WP_005480220.1 or VIPARAN5034_RS22205 or VIPARAN5034_RS15465
   MetaNetX MNXR69308

19. S lactate acetaldehyde lyase formate forming
   L-lactate → Acetaldehyde + Formate  (cytosol)
   Genes: VIPARAN5034_RS14750

20. L-Lactate dehydrogenase, irreversible
   2 Ferricytochrome c + L-lactate → 2 Ferrocytochrome C + 2 H+ + Pyruvate  (cytosol)
   Genes: VIPARAN5034_RS20290 or VIPARAN5034_RS22220

21. L-Lactate dehydrogenase (ubiquinone), EC 1.1.2.3
   L-lactate + Ubiquinone-8 → Pyruvate + Ubiquinol-8  (cytosol)
   Genes: VIPARAN5034_RS20290 or VIPARAN5034_RS22220
   MetaNetX MNXR55668

22. L-Lactate dehydrogenase (menaquinone), EC 1.1.2.3
   L-lactate + Menaquinone 8 → Menaquinol 8 + Pyruvate  (cytosol)
   Genes: VIPARAN5034_RS22220 or VIPARAN5034_RS20290
   MetaNetX MNXR69304

23. Malic Enzyme (NADP), EC 1.1.1.40
   L-malate + NADP+ → CO2 + NADPH + Pyruvate  (cytosol)
   Genes: VIPARAN5034_RS02615
   Rhea 18256; KEGG R00216; MetaNetX MNXR101443

24. phosphoenolpyruvate carboxylase, EC 4.1.1.31
   CO2 + H2O + Phosphoenolpyruvate → H+ + Oxaloacetate + phosphate  (cytosol)
   Genes: VIPARAN5034_RS16295 or WP_005465143.1